blankName (saracardoso/Metabolic_Models): Peptide metabolism (part 1 of 2)
Organism: Homo sapiens
242 reactions.

- 2 H2O + Alanyl-Arginyl-Cysteine -> alanine + arginine + cysteine in the cytosol. Metabolism (Formation/Degradation) of AlaArgCys, no gene assigned. Closed in the default model.
- arginine + D-alanyl-D-alanine -> H2O + Arginyl-Alanyl-Alanine in the cytosol. Metabolism (Formation/Degradation) of ArgAlaAla, no gene assigned. Closed in the default model.
- arginine + Glycyl-Glycine -> H2O + Arginyl-Glycyl-Glycine in the cytosol. Metabolism (Formation/Degradation) of ArgGlyGly, no gene assigned. Closed in the default model.
- 2 H2O + Alanyl-Arginyl-Glycine -> alanine + arginine + glycine in the cytosol. Metabolism (Formation/Degradation) of AlaArgGly, no gene assigned. Closed in the default model.
- 2 H2O + Alanyl-Asparaginyl-Leucine -> alanine + asparagine + leucine in the cytosol. Metabolism (Formation/Degradation) of AlaAsnLeu, no gene assigned. Closed in the default model.
- 2 H2O + Alanyl-Glycyl-Lysine -> alanine + glycine + lysine in the cytosol. Metabolism (Formation/Degradation) of AlaGlyLys, no gene assigned. Closed in the default model.
- 2 H2O + Alanyl-Histidyl-Alanine -> 2 alanine + histidine in the cytosol. Metabolism (Formation/Degradation) of AlaHisAla, no gene assigned. Closed in the default model.
- 2 H2O + Prolyl-Histidyl-Tyrosine <-> H+ + histidine + proline + tyrosine in the cytosol. Metabolism (Formation/Degradation) of ProHistyr, no gene assigned.
- 2 H2O + Alanyl-Lysine-Threonine -> alanine + lysine + threonine in the cytosol. Metabolism (Formation/Degradation) of AlaLysThr, no gene assigned. Closed in the default model.
- 2 H2O + Arginyl-Alanine-Phenylalanine -> alanine + arginine + phenylalanine in the cytosol. Metabolism (Formation/Degradation) of ArgAlaPhe, no gene assigned. Closed in the default model.
- 2 H2O + Arginyl-Alanyl-Threonine -> alanine + arginine + threonine in the cytosol. Metabolism (Formation/Degradation) of ArgAlaThr, no gene assigned. Closed in the default model.
- H2O + Arginyl-Arginine -> 2 arginine in the cytosol. Metabolism (Formation/Degradation) of ArgArg, no gene assigned. Closed in the default model.
- 2 H2O + Arginyl-Arginyl-Lysine -> 2 arginine + lysine in the cytosol. Metabolism (Formation/Degradation) of ArgArgLys, no gene assigned. Closed in the default model.
- 2 H2O + Arginyl-Arginyl-Metheonine -> 2 arginine + methionine in the cytosol. Metabolism (Formation/Degradation) of ArgArgMet, no gene assigned. Closed in the default model.
- 2 H2O + Arginyl-Cystinyl-Glycine -> arginine + cysteine + glycine in the cytosol. Metabolism (Formation/Degradation) of ArgCysGly, no gene assigned. Closed in the default model.
- 2 H2O + Arginyl-Cystinyl-Serine -> arginine + cysteine + serine in the cytosol. Metabolism (Formation/Degradation) of ArgCysSer, no gene assigned. Closed in the default model.
- 2 H2O + Arginyl-Glutamyl-Glutamate -> arginine + 2 glutamate in the cytosol. Metabolism (Formation/Degradation) of ArgGluGlu, no gene assigned. Closed in the default model.
- 2 H2O + Arginyl-Glutamyl-Proline -> arginine + glutamate + proline in the cytosol. Metabolism (Formation/Degradation) of ArgGluPro, no gene assigned. Closed in the default model.
- 2 H2O + Arginyl-Histidyl-Threonine -> arginine + histidine + threonine in the cytosol. Metabolism (Formation/Degradation) of ArgHisThr, no gene assigned. Closed in the default model.
- 2 H2O + Arginyl-Leucyl-Phenylalanine -> arginine + leucine + phenylalanine in the cytosol. Metabolism (Formation/Degradation) of ArgLeuPhe, no gene assigned. Closed in the default model.
- 2 H2O + Arginyl-Lysyl-Aspartate -> arginine + aspartate + lysine in the cytosol. Metabolism (Formation/Degradation) of ArgLysAsp, no gene assigned. Closed in the default model.
- 2 H2O + Arginyl-Phenylalanine-Arginine -> 2 arginine + phenylalanine in the cytosol. Metabolism (Formation/Degradation) of ArgPheArg, no gene assigned. Closed in the default model.
- 2 H2O + Arginyl-Prolyl-Methionine -> arginine + methionine + proline in the cytosol. Metabolism (Formation/Degradation) of ArgProMet, no gene assigned. Closed in the default model.
- 2 H2O + Arginyl-Prolyl-Threonine -> arginine + proline + threonine in the cytosol. Metabolism (Formation/Degradation) of ArgProThr, no gene assigned. Closed in the default model.
- 2 H2O + Arginyl-Seryl-Serine -> arginine + 2 serine in the cytosol. Metabolism (Formation/Degradation) of ArgSerSer, no gene assigned. Closed in the default model.
- 2 H2O + Argtyrval -> arginine + tyrosine + valine in the cytosol. Metabolism (Formation/Degradation) of ArgtyrVal, no gene assigned. Closed in the default model.
- 2 H2O + Arginyl-Valyl-Cysteine -> arginine + cysteine + valine in the cytosol. Metabolism (Formation/Degradation) of ArgValCys, no gene assigned. Closed in the default model.
- 2 H2O + Arginyl-Valyl-Tryptophan -> arginine + tryptophan + valine in the cytosol. Metabolism (Formation/Degradation) of ArgValTrp, no gene assigned. Closed in the default model.
- tryptophan + Glycylleucine -> H2O + Tryptophanyl-Glycyl-Leucine in the cytosol. Metabolism (Formation/Degradation) of TrpGlyLeu, no gene assigned. Closed in the default model.
- tryptophan + Glycyl-Phenylalanine -> H2O + Tryptophanyl-Glycyl-Phenylalanine in the cytosol. Metabolism (Formation/Degradation) of TrpGlyPhe, no gene assigned. Closed in the default model.
- tryptophan + L-Prolinylglycine -> H+ + H2O + Tryptophanyl-Prolyl-Glycine in the cytosol. Metabolism (Formation/Degradation) of TrpProGly, no gene assigned. Closed in the default model.
- 2 H2O + Asparaginyl-Asparaginyl-Arginine -> arginine + 2 asparagine in the cytosol. Metabolism (Formation/Degradation) of AsnAsnArg, no gene assigned. Closed in the default model.
- 2 H2O + Asparaginyl-Cysteinyl-Cysteine -> asparagine + 2 cysteine in the cytosol. Metabolism (Formation/Degradation) of AsnCysCys, no gene assigned. Closed in the default model.
- 2 H2O + Asparaginyl-Methionyl-Proline -> asparagine + methionine + proline in the cytosol. Metabolism (Formation/Degradation) of AsnMetPro, no gene assigned. Closed in the default model.
- 2 H2O + Asparaginyl-Phenylalanyl-Aspartate -> asparagine + aspartate + phenylalanine in the cytosol. Metabolism (Formation/Degradation) of AsnPheAsp, no gene assigned. Closed in the default model.
- 2 H2O + Asparaginyl-Phenylalanyl-Cysteine -> asparagine + cysteine + phenylalanine in the cytosol. Metabolism (Formation/Degradation) of AsnPheCys, no gene assigned. Closed in the default model.
- 2 H2O + Asparaginyl-Tyrosyl-Glycine -> asparagine + glycine + tyrosine in the cytosol. Metabolism (Formation/Degradation) of AsntyrGly, no gene assigned. Closed in the default model.
- 2 H2O + Asparaginyl-Tyrosyl-Phenylalanine -> asparagine + phenylalanine + tyrosine in the cytosol. Metabolism (Formation/Degradation) of AsntyrPhe, no gene assigned. Closed in the default model.
- 2 H2O + Asparaginyl-Tyrosyl-Threonine -> asparagine + threonine + tyrosine in the cytosol. Metabolism (Formation/Degradation) of AsntyrThr, no gene assigned. Closed in the default model.
- 2 H2O + Asparaginyl-Alanyl-Arginine -> alanine + arginine + aspartate in the cytosol. Metabolism (Formation/Degradation) of AspAlaArg, no gene assigned. Closed in the default model.
- 2 H2O + Aspartyl-Asparaginyl-Glutamate -> asparagine + aspartate + glutamate in the cytosol. Metabolism (Formation/Degradation) of AspAsnGlu, no gene assigned. Closed in the default model.
- H2O + Aspartyl-Glutamate -> aspartate + glutamate in the cytosol. Metabolism (Formation/Degradation) of AspGlu, no gene assigned. Closed in the default model.
- 2 H2O + Aspartyl-Glutamyl-Proline -> aspartate + glutamate + proline in the cytosol. Metabolism (Formation/Degradation) of AspGluPro, no gene assigned. Closed in the default model.
- 2 H2O + Aspartyl-Glutamyl-Tryptophan -> aspartate + glutamate + tryptophan in the cytosol. Metabolism (Formation/Degradation) of AspGluTrp, no gene assigned. Closed in the default model.
- 2 H2O + Aspartyl-Histidyl-Cysteine -> aspartate + cysteine + histidine in the cytosol. Metabolism (Formation/Degradation) of AspHisCys, no gene assigned. Closed in the default model.
- 2 H2O + Aspartyl-Histidyl-Proline -> aspartate + histidine + proline in the cytosol. Metabolism (Formation/Degradation) of AspHisPro, no gene assigned. Closed in the default model.
- 2 H2O + Aspartyl-Lysyl-Glutamate -> aspartate + glutamate + lysine in the cytosol. Metabolism (Formation/Degradation) of AspLysGlu, no gene assigned. Closed in the default model.
- 2 H2O + Aspartyl-Lysyl-Histidine -> aspartate + histidine + lysine in the cytosol. Metabolism (Formation/Degradation) of AspLysHis, no gene assigned. Closed in the default model.
- 2 H2O + Aspartyl-Methionyl-Aspartate -> 2 aspartate + methionine in the cytosol. Metabolism (Formation/Degradation) of AspMetAsp, no gene assigned. Closed in the default model.
- 2 H2O + Aspartyl-Prolyl-Lysine -> aspartate + lysine + proline in the cytosol. Metabolism (Formation/Degradation) of AspProLys, no gene assigned. Closed in the default model.
- 2 H2O + Aspartyl-Valyl-Asparagine -> asparagine + aspartate + valine in the cytosol. Metabolism (Formation/Degradation) of AspValAsn, no gene assigned. Closed in the default model.
- 2 H2O + Cystyl-Asparaginyl-Methionine -> asparagine + cysteine + methionine in the cytosol. Metabolism (Formation/Degradation) of CysAsnMet, no gene assigned. Closed in the default model.
- 2 H2O + Cystyl-Aspartyl-Phenylalanine -> aspartate + cysteine + phenylalanine in the cytosol. Metabolism (Formation/Degradation) of CysAspPhe, no gene assigned. Closed in the default model.
- H2O + Cystyl-Cysteine -> 2 cysteine in the cytosol. Metabolism (Formation/Degradation) of CysCys, no gene assigned. Closed in the default model.
- 2 H2O + Cystyl-Glutaminyl-Methionine -> cysteine + glutamine + methionine in the cytosol. Metabolism (Formation/Degradation) of CysGlnMet, no gene assigned. Closed in the default model.
- 2 H2O + Cystyl-Glutamyl-Histidine -> cysteine + glutamate + histidine in the cytosol. Metabolism (Formation/Degradation) of CysGluHis, no gene assigned. Closed in the default model.
- 2 H2O + Cystyl-Glutamyl-Tryptophan -> cysteine + glutamate + tryptophan in the cytosol. Metabolism (Formation/Degradation) of CysGluTrp, no gene assigned. Closed in the default model.
- 2 H2O + Cystyl-Leucyl-Threonine -> cysteine + leucine + threonine in the cytosol. Metabolism (Formation/Degradation) of CysLeuThr, no gene assigned. Closed in the default model.
- 2 H2O + Cystyl-Seryl-Methionine -> cysteine + methionine + serine in the cytosol. Metabolism (Formation/Degradation) of CysSerMet, no gene assigned. Closed in the default model.
- 2 H2O + Cystyl-Tyrosyl-Asparagine -> asparagine + cysteine + tyrosine in the cytosol. Metabolism (Formation/Degradation) of CystyrAsn, no gene assigned. Closed in the default model.
- 2 H2O + Glutaminyl-Asparaginyl-Glutamine -> asparagine + 2 glutamine in the cytosol. Metabolism (Formation/Degradation) of GlnAsnGln, no gene assigned. Closed in the default model.
- 2 H2O + Glutaminyl-Histidyl-Histidine -> glutamine + 2 histidine in the cytosol. Metabolism (Formation/Degradation) of GlnHisHis, no gene assigned. Closed in the default model.
- 2 H2O + Glutaminyl-Histidyl-Lysine -> glutamine + histidine + lysine in the cytosol. Metabolism (Formation/Degradation) of GlnHisLys, no gene assigned. Closed in the default model.
- 2 H2O + Glutaminyl-Lysyl-Lysine -> glutamine + 2 lysine in the cytosol. Metabolism (Formation/Degradation) of GlnLysLys, no gene assigned. Closed in the default model.
- 2 H2O + Glutaminyl-Lysyl-Tryptophan -> glutamine + lysine + tryptophan in the cytosol. Metabolism (Formation/Degradation) of GlnLysTrp, no gene assigned. Closed in the default model.
- 2 H2O + Glutaminyl-Prolyl-Glutamate -> glutamate + glutamine + proline in the cytosol. Metabolism (Formation/Degradation) of GlnProGlu, no gene assigned. Closed in the default model.
- 2 H2O + Glutaminyl-Tryptophanyl-Glutamate -> glutamate + glutamine + tryptophan in the cytosol. Metabolism (Formation/Degradation) of GlnTrpGlu, no gene assigned. Closed in the default model.
- 2 H2O + Glutaminyl-Tyrosyl-Leucine -> glutamine + leucine + tyrosine in the cytosol. Metabolism (Formation/Degradation) of GlntyrLeu, no gene assigned. Closed in the default model.
- 2 H2O + Glutaminyl-Arginyl-Leucine -> arginine + glutamate + leucine in the cytosol. Metabolism (Formation/Degradation) of GluArgLeu, no gene assigned. Closed in the default model.
- 2 H2O + Glutaminyl-Asparaginyl-Leucine -> asparagine + glutamate + leucine in the cytosol. Metabolism (Formation/Degradation) of GluAsnLeu, no gene assigned. Closed in the default model.
- H2O + Glutamyl-Glutamate -> 2 glutamate in the cytosol. Metabolism (Formation/Degradation) of GluGlu, no gene assigned. Closed in the default model.
- 2 H2O + Glutamyl-Isoleucyl-Lysine -> glutamate + isoleucine + lysine in the cytosol. Metabolism (Formation/Degradation) of GluIleLys, no gene assigned. Closed in the default model.
- H2O + Glutamyl-Leucine -> glutamate + leucine in the cytosol. Metabolism (Formation/Degradation) of GluLeu, no gene assigned. Closed in the default model.
- H2O + Glutamyl-Methionine -> glutamate + methionine in the cytosol. Metabolism (Formation/Degradation) of GluMet, no gene assigned. Closed in the default model.
- 2 H2O + Glutamyl-Methioninyl-Histidine -> glutamate + histidine + methionine in the cytosol. Metabolism (Formation/Degradation) of GluMetHis, no gene assigned. Closed in the default model.
- H2O + Glutamyl-Threonine -> glutamate + threonine in the cytosol. Metabolism (Formation/Degradation) of GluThr, no gene assigned. Closed in the default model.
- 2 H2O + Glutamyl-Threonyl-Lysine -> glutamate + lysine + threonine in the cytosol. Metabolism (Formation/Degradation) of GluThrLys, no gene assigned. Closed in the default model.
- 2 H2O + Glutamyl-Tryptophanyl-Alanine -> alanine + glutamate + tryptophan in the cytosol. Metabolism (Formation/Degradation) of GluTrpAla, no gene assigned. Closed in the default model.
- 2 H2O + Glycyl-Histidyl-Asparagine -> asparagine + glycine + histidine in the cytosol. Metabolism (Formation/Degradation) of GlyHisAsn, no gene assigned. Closed in the default model.
- 2 H2O + Glycyl-Histidyl-Lysine -> glycine + histidine + lysine in the cytosol. Metabolism (Formation/Degradation) of GlyHisLys, no gene assigned. Closed in the default model.
- 2 H2O + Glycyl-Lysyl-Cysteine -> cysteine + glycine + lysine in the cytosol. Metabolism (Formation/Degradation) of GlyLysCys, no gene assigned. Closed in the default model.
- 2 H2O + Glycyl-Lysyl-Phenylalanine -> glycine + lysine + phenylalanine in the cytosol. Metabolism (Formation/Degradation) of GlyLysPhe, no gene assigned. Closed in the default model.
- 2 H2O + Glycyl-Tyrosyl-Lysine -> glycine + lysine + tyrosine in the cytosol. Metabolism (Formation/Degradation) of GlytyrLys, no gene assigned. Closed in the default model.
- 2 H2O + Glycyl-Valyl-Histidine -> glycine + histidine + valine in the cytosol. Metabolism (Formation/Degradation) of GlyValHis, no gene assigned. Closed in the default model.
- 2 H2O + Histidyl-Arginyl-Cysteine -> arginine + cysteine + histidine in the cytosol. Metabolism (Formation/Degradation) of HisArgCys, no gene assigned. Closed in the default model.
- 2 H2O + Histidyl-Arginyl-Serine -> arginine + histidine + serine in the cytosol. Metabolism (Formation/Degradation) of HisArgSer, no gene assigned. Closed in the default model.
- H2O + Histidyl-Aspartate -> aspartate + histidine in the cytosol. Metabolism (Formation/Degradation) of HisAsp, no gene assigned. Closed in the default model.
- 2 H2O + Histidyl-Cystyl-Cysteine -> 2 cysteine + histidine in the cytosol. Metabolism (Formation/Degradation) of HisCysCys, no gene assigned. Closed in the default model.
- 2 H2O + Histidyl-Glutaminyl-Alanine -> alanine + glutamine + histidine in the cytosol. Metabolism (Formation/Degradation) of HisGlnAla, no gene assigned. Closed in the default model.
- H2O + Histidyl-Glutamate -> glutamate + histidine in the cytosol. Metabolism (Formation/Degradation) of HisGlu, no gene assigned. Closed in the default model.
- 2 H2O + Histidyl-Glutamyl-Glutamine -> glutamate + glutamine + histidine in the cytosol. Metabolism (Formation/Degradation) of HisGluGln, no gene assigned. Closed in the default model.
- 2 H2O + Histidyl-Lysyl-Lysine -> glycine + histidine + lysine in the cytosol. Metabolism (Formation/Degradation) of HisGlyLys, no gene assigned. Closed in the default model.
- 2 H2O + Histidyl-Histidyl-Lysine -> 2 histidine + lysine in the cytosol. Metabolism (Formation/Degradation) of HisHisLys, no gene assigned. Closed in the default model.
- 2 H2O + Histidyl-Lysyl-Alanine -> alanine + histidine + lysine in the cytosol. Metabolism (Formation/Degradation) of HisLysAla, no gene assigned. Closed in the default model.
- 2 H2O + Histidyl-Lysyl-Glutamate -> glutamate + histidine + lysine in the cytosol. Metabolism (Formation/Degradation) of HisLysGlu, no gene assigned. Closed in the default model.
- 2 H2O + Histidyl-Lysyl-Isoleucine -> histidine + isoleucine + lysine in the cytosol. Metabolism (Formation/Degradation) of HisLysIle, no gene assigned. Closed in the default model.
- 2 H2O + Histidyl-Lysyl-Threonine -> histidine + lysine + threonine in the cytosol. Metabolism (Formation/Degradation) of HisLysThr, no gene assigned. Closed in the default model.
- 2 H2O + Histidyl-Lysyl-Valine -> histidine + lysine + valine in the cytosol. Metabolism (Formation/Degradation) of HisLysVal, no gene assigned. Closed in the default model.
- H2O + Histidyl-Methionine -> histidine + methionine in the cytosol. Metabolism (Formation/Degradation) of HisMet, no gene assigned. Closed in the default model.
- 2 H2O + Histidyl-Methionyl-Glutamine -> glutamine + histidine + methionine in the cytosol. Metabolism (Formation/Degradation) of HisMetGln, no gene assigned. Closed in the default model.
- 2 H2O + Histidyl-Phenylalanyl-Arginine -> arginine + histidine + phenylalanine in the cytosol. Metabolism (Formation/Degradation) of HisPheArg, no gene assigned. Closed in the default model.
- 2 H2O + Histidyl-Prolyl-Lysine -> histidine + lysine + proline in the cytosol. Metabolism (Formation/Degradation) of HisProLys, no gene assigned. Closed in the default model.
- 2 H2O + Histidyl-Tryptophanyl-Histidine -> 2 histidine + tryptophan in the cytosol. Metabolism (Formation/Degradation) of HisTrpHis, no gene assigned. Closed in the default model.
- 2 H2O + Isoleucyl-Arginyl-Isoleucine -> arginine + 2 isoleucine in the cytosol. Metabolism (Formation/Degradation) of IleArgIle, no gene assigned. Closed in the default model.
- 2 H2O + Isoleucyl-Asparaginyl-Histidine -> asparagine + histidine + isoleucine in the cytosol. Metabolism (Formation/Degradation) of IleAsnHis, no gene assigned. Closed in the default model.
- H2O + Isolecyl-Aspartate -> aspartate + isoleucine in the cytosol. Metabolism (Formation/Degradation) of IleAsp, no gene assigned. Closed in the default model.
- 2 H2O + Isolecyl-Glutaminyl-Glutamate -> glutamate + glutamine + isoleucine in the cytosol. Metabolism (Formation/Degradation) of IleGlnGlu, no gene assigned. Closed in the default model.
- 2 H2O + Isolecyl-Glycyl-Arginine -> arginine + glycine + isoleucine in the cytosol. Metabolism (Formation/Degradation) of IleGlyArg, no gene assigned. Closed in the default model.
- 2 H2O + Isolecyl-Prolyl-Lysine -> isoleucine + lysine + proline in the cytosol. Metabolism (Formation/Degradation) of IleProLys, no gene assigned. Closed in the default model.
- 2 H2O + Isolecyl-Seryl-Arginine -> arginine + isoleucine + serine in the cytosol. Metabolism (Formation/Degradation) of IleSerArg, no gene assigned. Closed in the default model.
- 2 H2O + Isolecyl-Tryptophanyl-Tyrosine -> isoleucine + tryptophan + tyrosine in the cytosol. Metabolism (Formation/Degradation) of IleTrptyr, no gene assigned. Closed in the default model.
- 2 H2O + Leucyl-Alanyl-Arginine -> alanine + arginine + leucine in the cytosol. Metabolism (Formation/Degradation) of LeuAlaArg, no gene assigned. Closed in the default model.
- 2 H2O + Leucyl-Asparaginyl-Aspartate -> asparagine + aspartate + leucine in the cytosol. Metabolism (Formation/Degradation) of LeuAsnAsp, no gene assigned. Closed in the default model.
- 2 H2O + Leucyl-Aspartyl-Lysine -> aspartate + leucine + lysine in the cytosol. Metabolism (Formation/Degradation) of LeuAspLys, no gene assigned. Closed in the default model.
- 2 H2O + Leucyl-Leucyl-Tryptophan -> 2 leucine + tryptophan in the cytosol. Metabolism (Formation/Degradation) of LeuLeuTrp, no gene assigned. Closed in the default model.
- H2O + Leucyl-Proline -> leucine + proline in the cytosol. Metabolism (Formation/Degradation) of LeuPro, no gene assigned. Closed in the default model.
- 2 H2O + Leucyl-Prolyl-Arginine -> arginine + leucine + proline in the cytosol. Metabolism (Formation/Degradation) of LeuProArg, no gene assigned. Closed in the default model.
- 2 H2O + Leucyl-Seryl-Tryptophan -> leucine + serine + tryptophan in the cytosol. Metabolism (Formation/Degradation) of LeuSerTrp, no gene assigned. Closed in the default model.
- H2O + Leucyl-Tryptophan -> leucine + tryptophan in the cytosol. Metabolism (Formation/Degradation) of LeuTrp, no gene assigned. Closed in the default model.
- 2 H2O + Leucyl-Tryptophanyl-Arginine -> arginine + leucine + tryptophan in the cytosol. Metabolism (Formation/Degradation) of LeuTrpArg, no gene assigned. Closed in the default model.
- 2 H2O + Leucyl-Tyrosyl-Tyrosine -> leucine + 2 tyrosine in the cytosol. Metabolism (Formation/Degradation) of Leutyrtyr, no gene assigned. Closed in the default model.
- H2O + Leucyl-Valine -> leucine + valine in the cytosol. Metabolism (Formation/Degradation) of LeuVal, no gene assigned. Closed in the default model.